One subsystem of Clostridium nexile DSM 1787 (cgj-tang/MAMBO_MCMC_run), a genome-scale metabolic model of [Clostridium] nexile DSM 1787: 3 reactions and 3 genes.
The model file names no subsystems; reactions are grouped by the subsystem or pathway that their identifiers have in BiGG, VMH, KEGG or MetaCyc, so a group may be only a fragment of its pathway.

1. 4-amino-5-hydroxymethyl-2-methylpyrimidine synthetase
   5-amino-1-(5-phospho-D-ribosyl)imidazole + Water => 4-Amino-5-hydroxymethyl-2-methylpyrimidine + glycolaldehyde + 0.5 O2 + hydrogenphosphate  (cytosol)
   Genes: 0000000.0.peg.515 [g58]

2. Thiamin pyrophosphokinase (EC 2.7.6.2), EC 4.2.3.1
   ATP + Thiamin => AMP + proton + Thiamine diphosphate  (cytosol)
   Genes: 0000000.0.peg.3394 [g497]

3. thiaminase, EC 3.5.99.2
   Water + Thiamin => 4-Amino-5-hydroxymethyl-2-methylpyrimidine + 4-Methyl-5-(2-hydroxyethyl)-thiazole + proton  (cytosol)
   Genes: 0000000.0.peg.941 [g499]

Genes: 0000000.0.peg.515, 0000000.0.peg.3394, 0000000.0.peg.941

Subsystem: Thiamine metabolism